Thiamine metabolism in Thalassospira xiamenensis M-5 = DSM 17429
Subsystem of KBase model GCF_000300235.2, a genome-scale metabolic model of Thalassospira xiamenensis M-5 = DSM 17429. It holds 6 reactions and 5 genes.
The model file names no subsystems; reactions are grouped by the subsystem or pathway that their identifiers have in BiGG, VMH, KEGG or MetaCyc, so a group may be only a fragment of its pathway.

1. Thiamin hydrolase, EC 3.5.99.2
   H2O + Thiamin → H+ + Toxopyrimidine + 4-Methyl-5--2-hydroxyethyl-thiazole  (cytosol)
   Genes: TH3_RS11135
   KEGG R02133

2. ATP:4-amino-5-hydroxymethyl-2-methylpyrimidine 5-phosphotransferase, EC 2.7.1.49
   ATP + Toxopyrimidine ⇌ ADP + H+ + 4-Amino-5-phosphomethyl-2-methylpyrimidine  (cytosol)
   Genes: thiD [TH3_RS07265]
   KEGG R03471

3. ATP:4-amino-2-methyl-5-phosphomethylpyrimidine phosphotransferase, EC 2.7.4.7
   ATP + H+ + 4-Amino-5-phosphomethyl-2-methylpyrimidine ⇌ ADP + 4-Amino-2-methyl-5-diphosphomethylpyrimidine  (cytosol)
   Genes: thiD [TH3_RS07265]
   KEGG R04509

4. 2-methyl-4-amino-5-hydroxymethylpyrimidine-diphosphate:4-methyl-5-(2-phosphoethyl)-thiazole 2-methyl-4-aminopyridine-5-methenyltransferase, EC 2.5.1.3
   4-Methyl-5--2-phosphoethyl-thiazole + 4-Amino-2-methyl-5-diphosphomethylpyrimidine ⇌ PPi + Thiamine phosphate  (cytosol)
   Genes: thiE [TH3_RS07125]
   KEGG R03223

5. ATP:thiamin-phosphate phosphotransferase, EC 2.7.4.16
   ATP + H+ + Thiamine phosphate ⇌ ADP + TPP  (cytosol)
   Genes: thiL [TH3_RS10085]
   KEGG R00617

6. 1-Deoxy-D-xylulose-5-phosphate pyruvate-lyase (carboxylating), EC 2.2.1.7
   Pyruvate + H+ + Glyceraldehyde3-phosphate → CO2 + 1-deoxy-D-xylulose5-phosphate  (cytosol)
   Genes: dxs [TH3_RS06645]
   KEGG R05636